GCF_964063445.1_Pediococcus_parvulus_IOEB-8801_protein_gapfilled_noO2_appliedMedium (Shinzen31/models_gapfilled), a genome-scale metabolic model of an organism or community that the file does not name: subsystems with one or two reactions
The model file names no subsystems; reactions are grouped by the subsystem or pathway that their identifiers have in BiGG, VMH, KEGG or MetaCyc, so a group may be only a fragment of its pathway.

superpathway of fatty acid biosynthesis initiation (E. coli)
- Malonyl-CoA + ACP <=> CoA in the cytosol. rxn46596_c0 (EC 2.3.1.39), no gene assigned.

superpathway of methylglyoxal degradation
- D-Lactate + Ubiquinone-8 => Pyruvate + Ubiquinol-8 in the cytosol. D-lactate dehydrogenase (EC 1.1.-.-, 1.1.2.4, 1.1.5.-), encoded by WP_057782653.1.

prenylated FMNH2 biosynthesis
- FMNH2 + DMAP <=> 3,3,4,5-tetramethyl-7-[(2S,3S,4R)-2,3,4-trihydroxy-5-(phosphonatooxy)pentyl]-2,3-dihydro-1H,7H-naphtho[1,8-fg]pteridine-9,11(8H,10H)-dione + Phosphate in the cytosol. rxn46694_c0 (EC 2.5.1.129), encoded by WP_068807941.1.

D-Alanine metabolism
- L-Alanine <=> D-Alanine in the cytosol. alanine racemase (EC 5.1.1.1), encoded by WP_367370830.1 or WP_367365840.1.
- ATP + 2 D-Alanine => Ala-Ala + ADP + Phosphate + H+ in the cytosol. D-AlanineD-Alanine ligase (ADP-forming) (EC 6.3.2.4), encoded by WP_260266840.1.

superpathway of menaquinol-8 biosynthesis II
- Cyclic de-hypoxanthine futalosine <=> 1,4-Dihydroxy-6-naphthoate + UNKNOWN in the cytosol. RXN-10622, no gene assigned.
- Adenosine + Chorismate + UNKNOWN <=> 3-{3-[(2R,3S,4R,5R)-5-(6-amino-9H-purin-9-yl)-3,4-dihydroxytetrahydrofuran-2-yl]propanoyl}benzoate in the cytosol. RXN-12345, no gene assigned.

Thiamine metabolism
- ATP + Thiamin => TPP + AMP + H+ in the cytosol. ATP:thiamine diphosphotransferase (EC 2.7.6.2), encoded by WP_068807341.1.

(aminomethyl)phosphonate degradation
- H2O + PPi => 2 Phosphate + H+ in the cytosol. diphosphate phosphohydrolase (EC 3.6.1.1), encoded by WP_057784830.1 or WP_068808279.1.

fatty acid biosynthesis (plant mitochondria)
- 2 Malonyl-acyl-carrierprotein- <=> Acetoacetyl-ACP + 2 CO2 + ACP in the cytosol. RXN-12361 (EC 2.3.1.-), no gene assigned.

glycerol degradation V
- Glycerone + Phosphoenolpyruvate <=> Pyruvate + Glycerone-phosphate in the cytosol. Phosphoenolpyruvate:glycerone phosphotransferase (EC 2.7.1.121), encoded by WP_057774159.1.

reductive acetyl coenzyme A pathway I (homoacetogenic bacteria)
- 5-Methyltetrahydrofolate + 2 Oxidized-ferredoxins <=> 5-10-Methylenetetrahydrofolate + 2 Reduced-ferredoxins + 2 H+ in the cytosol. 5-methyltetrahydrofolate:ferredoxin oxidoreductase (EC 1.5.7.1), no gene assigned.

Lysine degradation
- 2-Oxo-6-aminocaproate => delta1-Piperideine-2-carboxylate + H2O + H+ in the cytosol. 6-Amino-2-oxohexanoate cyclation, no gene assigned.

Propanoate metabolism
- Propionyl-CoA + Phosphate <=> Propionyl phosphate + CoA in the cytosol. propanoyl-CoA:phosphate propanoyltransferase (EC 2.3.1.-, 2.3.1.222, 2.3.1.8), encoded by WP_068806169.1.
- Propanal + NADH + H+ <=> Optal + NAD in the cytosol. Propane-1,3-diol:NAD+ 1-oxidoreductase (EC 1.1.1.1, 1.1.1.202), encoded by WP_367365770.1 or WP_260274887.1 or WP_068806809.1 or WP_057784697.1.

sedoheptulose bisphosphate bypass
- Sedoheptulose7-phosphate + ATP => Sedoheptulose 1,7-bisphosphate + ADP + H+ in the cytosol. ATP:Sedoheptulose 7-phosphate 1-phosphotransferase (EC 2.7.1.11), encoded by WP_057782265.1.

Tryptophan metabolism
- 2-Amino-3-carboxymuconate semialdehyde => Quinolinate + H2O in the cytosol. rxn02989, no gene assigned.

Carbon fixation in photosynthetic organisms
- Phosphate + D-fructose-6-phosphate => D-Erythrose4-phosphate + H2O + Acetylphosphate in the cytosol. D-fructose-6-phosphate D-erythrose-4-phosphate-lyase (adding phosphate; acetyl-phosphate-forming) (EC 4.1.2.22), encoded by WP_367371112.1.
- Sedoheptulose 1,7-bisphosphate <=> Glycerone-phosphate + D-Erythrose4-phosphate in the cytosol. Sedoheptulose 1,7-bisphosphate D-glyceraldehyde-3-phosphate-lyase (EC 4.1.2.-, 4.1.2.13), encoded by WP_057784668.1.

1,3-propanediol biosynthesis (engineered)
- D-Glucose [extracellular space] + H+ [extracellular space] <=> D-Glucose [cytosol] + H+ [cytosol]. D-glucose transport in via proton symport, encoded by WP_057784669.1.

Valine, leucine and isoleucine biosynthesis
- Pyruvate + H+ + 2-Oxobutyrate => 2-Aceto-2-hydroxybutanoate + CO2 in the cytosol. pyruvate:2-oxobutanoate acetaldehydetransferase (decarboxylating) (EC 2.2.1.6), encoded by WP_367371398.1.
- 2-isopropyl-3-oxosuccinate + H+ => 4MOP + CO2 in the cytosol. 2-Oxo-4-methyl-3-carboxypentanoate decarboxylation, no gene assigned.

Sulfur metabolism
- 3-phosphoadenylylsulfate + trdrd => Adenosine 3-5-bisphosphate + H+ + Sulfite + trdox in the cytosol. adenosine 3',5'-bisphosphate,sulfite:oxidized-thioredoxin oxidoreductase (3'-phosphoadenosine-5'-phosphosulfate -forming) (EC 1.8.4.8), encoded by WP_057783702.1 or WP_057783194.1.

demethylmenaquinol-8 biosynthesis II
- Farnesylfarnesylgeraniol + 1,4-Dihydroxy-6-naphthoate => CO2 + PPi + 2-Demethylmenaquinol 8 in the cytosol. RXN-10623 (EC 2.5.1.-), no gene assigned.

Phenylalanine metabolism
- L-Phenylalanine + 2-Oxoglutarate <=> Phenylpyruvate + L-Glutamate in the cytosol. L-Phenylalanine:2-oxoglutarate aminotransferase (EC 2.6.1.1, 2.6.1.5, 2.6.1.57), encoded by WP_367371014.1 or WP_367371137.1 or WP_367371264.1.
- NAD + CoA + Acetaldehyde <=> NADH + Acetyl-CoA + H+ in the cytosol. acetaldehyde:NAD+ oxidoreductase (CoA-acetylating) (EC 1.2.1.10), encoded by WP_367365770.1 or WP_260274887.1 or WP_068806809.1 or WP_057784697.1 or WP_057784697.1.

Taurine and hypotaurine metabolism
- ATP + Acetate <=> ADP + Acetylphosphate in the cytosol. ATP:acetate phosphotransferase (EC 2.7.2.1, 2.7.2.15), encoded by WP_057784373.1 or WP_317762768.1 or WP_367371132.1.
- Phosphate + Acetyl-CoA <=> CoA + Acetylphosphate in the cytosol. acetyl-CoA:phosphate acetyltransferase (EC 2.3.1.8), encoded by WP_068806169.1.

enterobacterial common antigen biosynthesis
- UDP-N-acetylglucosamine + Undecaprenylphosphate <=> Undecaprenyl diphospho N-acetyl-glucosamine + UMP in the cytosol. UDP-N-acetyl-D-glucosamine:undecaprenyl-phosphate N-acetyl-D-glucosamine phosphotransferase (EC 2.7.8.33), encoded by WP_057784328.1.

9-decynoate biosynthesis
- Decanoate + ATP + ACP => Decanoyl-ACP + PPi + AMP + H+ in the cytosol. acyl-[acyl-carrier-protein] synthetase  (n-C10:0) (EC 6.2.1.20), encoded by WP_057783534.1.

phenylmercury acetate degradation
- Hg + NADP <=> Hg2+ + NADPH + H+ in the cytosol. Hg:NADP+ oxidoreductase (EC 1.16.1.1), encoded by WP_367371113.1.

L-lysine degradation VII
- H2O2 + 2-Oxo-6-aminocaproate => 5-Aminopentanoate + H2O + CO2 in the cytosol. RXN-8243, no gene assigned.

Butanoate metabolism
- (2S)-2-hydroxy-2-methyl-3-oxobutanoate + H+ => (-)-acetoin + CO2 in the cytosol. (S)-2-Hydroxy-2-methyl-3-oxobutanoate carboxy-lyase (EC 4.1.1.5), encoded by WP_367371399.1.

Citrate cycle (TCA cycle)
- ATP + Pyruvate + H2CO3 => ADP + Phosphate + Oxaloacetate + H+ in the cytosol. Pyruvate:carbon-dioxide ligase (ADP-forming) (EC 6.4.1.1), encoded by WP_367370942.1.

yersiniabactin biosynthesis
- (salicyl)adenylate + NADPH + 3 S-Adenosyl-L-methionine + 8 H+ + Malonyl-CoA + 3 L-Cysteine => Yersiniabactin + 8 H2O + NADP + CoA + AMP + 3 S-Adenosyl-homocysteine in the cytosol. yersiniabactin synthase, no gene assigned.
- 6 NADPH + 3 S-Adenosyl-L-methionine + 3 H+ + Malonyl-CoA + 3 L-Cysteine + (salicyl)adenylate <=> 8 H2O + 6 NADP + CoA + AMP + Yersiniabactin in the cytosol. rxn44229_c0, no gene assigned.

Benzoate degradation
- 4-Carboxymuconolactone + H+ => 3-oxoadipate-enol-lactone + CO2 in the cytosol. 4-Carboxymuconolactone carboxy-lyase (EC 4.1.1.44), encoded by WP_367370958.1.

Aminoacyl-tRNA biosynthesis
- tRNA(Pro) + ATP + L-Proline => L-Prolyl-tRNA(Pro) + PPi + AMP + 2 H+ in the cytosol. L-Proline:tRNA(Pro) ligase (AMP-forming) (EC 6.1.1.15), encoded by WP_367370963.1.

adenosylcobalamin biosynthesis I (anaerobic)
- Sirohydrochlorin + Co2+ <=> 2 H+ in the cytosol. rxn41859_c0 (EC 4.99.1.3), no gene assigned.

Glutathione metabolism
- H2O2 + 2 GSH => Oxidized glutathione + 2 H2O in the cytosol. Glutathione:hydrogen-peroxide oxidoreductase (EC 1.11.1.9), encoded by WP_057784447.1.
- Cys-Gly + H2O <=> Glycine + L-Cysteine in the cytosol. L-cysteinylglycine dipeptidase (EC 3.4.11.1, 3.4.11.2, 3.4.11.23), encoded by WP_057783197.1 or WP_367371345.1.

Biosynthesis of type II polyketide backbone
- 8 H+ + 8 Malonyl-CoA + ACP <=> 3,5,7,9,11,13,15-Heptaoxo-hexadecanoyl-[acp] + 8 CoA + 8 CO2 in the cytosol. R09258 (EC 2.3.1.-), no gene assigned.
- Acetyl-CoA + 7 Malonyl-CoA <=> 7 CoA + 7 CO2 + 3,5,7,9,11,13,15-Heptaoxo-hexadecanoyl-[acp] in the cytosol. rxn07125 (EC 2.3.1.-), no gene assigned.

L-lysine biosynthesis I
- Pyruvate + L-Aspartate4-semialdehyde => Dihydrodipicolinate + 2 H2O + H+ in the cytosol. L-Aspartate-4-semialdehyde hydro-lyase (adding pyruvate and cyclizing) (EC 4.2.1.52), encoded by WP_229923054.1.

Inositol phosphate metabolism
- Inositol 1-phosphate + H2O => L-Inositol + Phosphate in the cytosol. 1D-myo-Inositol 1-phosphate phosphohydrolase (EC 3.1.3.25), encoded by WP_367371374.1.
- Inositol 4-phosphate + H2O => Phosphate + L-Inositol in the cytosol. 1D-myo-Inositol 4-phosphate phosphohydrolase (EC 3.1.3.25), encoded by WP_367371374.1.

Nitrogen metabolism
- Carbamate + 2 H+ => CO2 + NH3 in the cytosol. carbamate hydro-lyase (EC 3.5.1.110, 4.2.1.104), no gene assigned.
- 2 H2O + R-CN <=> NH3 + Carboxylic acid in the cytosol. Nitrile aminohydrolase (EC 3.5.5.1, 3.5.5.2, 3.5.5.5), no gene assigned.

S-adenosyl-L-methionine cycle I
- S-Ribosylhomocysteine => 4-5-dihydroxy-2-3-pentanedione + Homocysteine in the cytosol. S-ribosylhomocysteine lyase (EC 4.4.1.21), encoded by WP_057782956.1.

pyrimidine deoxyribonucleotides de novo biosynthesis II
- H2O + CO2 => Formate + CTP + H+ in the cytosol. rxn43505_c0, no gene assigned.
- Reduced-flavodoxins + UTP + 2 H+ <=> Oxidized-flavodoxins + H2O + dUTP in the cytosol. RXN0-724, no gene assigned.

archaetidylserine and archaetidylethanolamine biosynthesis
- (2S)-2,3-bis{[(3R,7R,11R)-3,7,11,15-tetramethylhexadecyl]oxy}propyl phosphate + 16 Oxidized-ferredoxins <=> 2,3-Bis-O-(geranylgeranyl)glycerol 1-phosphate + 16 H+ + 16 Reduced-ferredoxins in the cytosol. rxn45744_c0, no gene assigned.

pyoverdine I biosynthesis
- L-2,4-Diaminobutyrate + 2 N5-formyl-N5-hydroxy-L-ornithine + 11 ATP + L-Glutamate + L-Lysine + L-Arginine + 2 L-Serine + L-Tyrosine + 2 L-Threonine <=> ferribactin + H2O + 11 PPi + 11 AMP + 22 H+ in the cytosol. rxn42091_c0, no gene assigned.
- L-Glutamate + L-Lysine + L-Arginine + 2 L-Serine + L-Tyrosine + 2 L-Threonine + L-2,4-Diaminobutyrate + 2 N5-formyl-N5-hydroxy-L-ornithine <=> 12 H2O + ferribactin in the cytosol. RXN-11126, no gene assigned.

lovastatin biosynthesis
- 11 NADPH + S-Adenosyl-L-methionine + Acetyl-CoA + 18 H+ + 8 Malonyl-CoA => Dihydromonacolin L + 6 H2O + 11 NADP + 9 CoA + 8 CO2 + S-Adenosyl-homocysteine in the cytosol. acyl-CoA:malonyl-CoA C-acyltransferase (decarboxylating, oxoacyl- and enoyl-reducing, thioester-hydrolysing) (EC 2.3.1.161), no gene assigned.

superpathway of chorismate metabolism
- H2O + GTP => Formate + H+ + 7,8-Dihydroneopterin 3'-triphosphate in the cytosol. GTP 7,8-8,9-dihydrolase (EC 3.5.4.16), encoded by WP_057785008.1.
- L-Glutamate => L-Glutamine + Chorismate in the cytosol. rxn47399_c0 (EC 2.6.1.85), no gene assigned.

ATP biosynthesis
- ADP [cytosol] + Phosphate [cytosol] + 4 H+ [extracellular space] <=> H2O [cytosol] + ATP [cytosol] + 3 H+ [cytosol]. F(1)-ATPase (EC 3.6.3.14, 7.1.2.2), encoded by WP_057807270.1 or WP_367370891.1 or WP_068808110.1 or (WP_367370892.1 and WP_057783826.1 and WP_260274972.1 and WP_057783828.1 and WP_367370893.1).

Biosynthesis of siderophore group nonribosomal peptides
- H2O + Isochorismate => 2,3-Dihydroxy-2,3-dihydrobenzoate + Pyruvate in the cytosol. Isochorismate pyruvate-hydrolase (EC 3.3.2.1), encoded by WP_068808369.1.

Glyoxylate and dicarboxylate metabolism
- NADP + Glycerate <=> Tartronate semialdehyde + NADPH + H+ in the cytosol. (R)-Glycerate:NADP+ oxidoreductase (EC 1.1.1.60), encoded by WP_229923085.1.
- NAD + Glycerate <=> NADH + H+ + Tartronate semialdehyde in the cytosol. (R)-Glycerate:NAD+ oxidoreductase (EC 1.1.1.60), encoded by WP_229923085.1.

pentose phosphate pathway (oxidative branch) I
- NADP + D-glucose-6-phosphate <=> NADPH + H+ + 6-phospho-D-glucono-1-5-lactone in the cytosol. D-glucose-6-phosphate:NADP+ 1-oxidoreductase (EC 1.1.1.363, 1.1.1.49), encoded by WP_068808045.1.

Lipopolysaccharide biosynthesis
- HMA + UDP-N-acetylglucosamine + H+ => UDP-3-O-(beta-hydroxymyristoyl)-N-acetylglucosamine + ACP in the cytosol. (R)-3-Hydroxytetradecanoly-[acyl-carrier-protein]:UDP-N-acetyl-glucosamine 3-O-(3-hydroxytetradecanoyl)transferase (EC 2.3.1.129), encoded by WP_057783534.1.

poly(glycerol phosphate) wall teichoic acid biosynthesis
- CMP => CDPglycerol in the cytosol. CDPglycerol:poly(glycerophosphate) glycerophosphotransferase (EC 2.7.8.12), no gene assigned.

ketogluconate metabolism
- 2-Dehydro-D-gluconate + NADP <=> 2,5-diketo-D-gluconate + NADPH + H+ in the cytosol. 2-dehydro-D-gluconate:NADP+ 2-oxidoreductase (EC 1.1.1.274), encoded by WP_367371365.1.

poly(ribitol phosphate) wall teichoic acid biosynthesis I (B. subtilis)
- UDP-N-acetyl-D-mannosamine + Undecaprenyl diphospho N-acetyl-glucosamine <=> UDP + N-Acetyl-beta-D-mannosaminyl-1,4-N-acetyl-D- glucosaminyldiphosphoundecaprenol in the cytosol. UDP-N-acetyl-D-mannosamine:N-acetyl-beta-D-glucosaminyldiphosphoundecaprenol beta-1,4-N-acetylmannosaminyltransferase (EC 2.4.1.187), encoded by WP_057784635.1.

Styrene degradation
- Styrene + NADPH + O2 + FAD + 3 H+ => Styrene oxide + H2O + NADP + FADH2 in the cytosol. R05488 (EC 1.14.13.-), no gene assigned.

hydrogen production I
- NAD + 2 H2 + 2 Oxidized-ferredoxins <=> NADH + 3 H+ + 2 Reduced-ferredoxins in the cytosol. bifurcating [FeFe] hydrogenase (EC 1.12.1.4), no gene assigned.

nitrogen fixation I (ferredoxin)
- 16 H2O + 16 ATP + N2 + 8 Reduced-ferredoxins <=> 16 ADP + 16 Phosphate + 2 NH3 + 6 H+ + H2 + 8 Oxidized-ferredoxins in the cytosol. NITROGENASE-RXN (EC 1.18.6.1), no gene assigned.

peptidoglycan biosynthesis V (beta-lactam resistance)
- 2 a nascent peptidoglycan dimer (E. faecium, tetrapeptide) <=> a peptidoglycan tetramer with L,D cross-links (L-lys-D-Asn-L-Lys) + D-Alanine in the cytosol. rxn47036_c0, no gene assigned.
- 3 H2O + 2 a nascent peptidoglycan dimer (E. faecium, tetrapeptide) => 4 D-Alanine + Bactoprenyl diphosphate + a peptidoglycan tetramer with L,D cross-links (L-lys-D-Asn-L-Lys) in the cytosol. RXN-11349 (EC 3.4.16.-), no gene assigned.

heterolactic fermentation
- NAD + 6-Phospho-D-gluconate => NADH + CO2 + D-Ribulose5-phosphate in the cytosol. rxn11040 (EC 1.1.1.343, 1.1.1.44), encoded by WP_057783128.1.

superpathway of fucose and rhamnose degradation
- alpha-L-Rhamnose <=> beta-L-Rhamnose in the cytosol. RXN0-5306 (EC 5.1.3.-, 5.1.3.32), encoded by WP_068808501.1.

rubber biosynthesis
- Isopentenyldiphosphate + Farnesyldiphosphate => trans,trans,cis-Geranylgeranyl diphosphate + PPi + H+ in the cytosol. Farnesyl diphosphate:Isopentenyl diphosphate farnesyl cistransferase (EC 2.5.1.-), encoded by WP_260266885.1.

Synthesis and degradation of ketone bodies
- Acetoacetyl-CoA + H2O + Acetyl-CoA => CoA + H+ + HMG-CoA in the cytosol. acetyl-CoA:acetoacetyl-CoA C-acetyltransferase (thioester-hydrolysing, carboxymethyl-forming) (EC 2.3.3.10, 4.1.3.5), encoded by WP_068807518.1.

nitrogen fixation II (flavodoxin)
- H2O + ATP + 7 H+ + N2 + 6 Reduced-flavodoxins <=> ADP + Phosphate + 2 NH3 + 6 Oxidized-flavodoxins in the cytosol. reduced flavodoxin:dinitrogen oxidoreductase (ATP-hydrolysing) (EC 1.19.6.1), no gene assigned.